One subsystem of GCF_001423055 (apachecolab/GEM-Generation-Pipeline), a genome-scale metabolic model of an organism or community that the file does not name: 4 reactions and 3 genes.
The model file names no subsystems; reactions are grouped by the subsystem or pathway that their identifiers have in BiGG, VMH, KEGG or MetaCyc, so a group may be only a fragment of its pathway.

- 5-Dehydro-4-deoxy-D-glucarate + H+ => 2 5 Dioxopentanoate + CO2 + H2O in the cytosol. 5 dehydro 4 deoxyglucarate dehydratase   decarboxylating, encoded by WP_055791420.1.
- 2 5 Dioxopentanoate + H2O + NADP+ <=> 2-Oxoglutarate + 2 H+ + NADPH in the cytosol. Ketoglutarate semialdehyde dehydrogenase, encoded by WP_055789891.1.
- D-Galacturonate + H2O + NAD+ <=> D-Galactarate + 2 H+ + NADH in the cytosol. Galacturonate dehydrogenase, encoded by WP_055789899.1.
- D-Glucuronate + H2O + NAD+ <=> D-Glucarate + 2 H+ + NADH in the cytosol. Glucoronate dehydrogenase, encoded by WP_055789899.1.

Genes: WP_055791420.1, WP_055789891.1, WP_055789899.1

Subsystem: Alternate Carbon, Ascorbate and Aldarate Metabolism